574093.3 (emmamglass/PATHGENN): D-Alanine metabolism
Organism: Streptococcus pneumoniae AP200
3 reactions and 5 genes.
The model file names no subsystems; reactions are grouped by the subsystem or pathway that their identifiers have in BiGG, VMH, KEGG or MetaCyc, so a group may be only a fragment of its pathway.
Gene identifiers with a prefix, such as snp:SPAP_1705, appear to be sequence matches in KEGG and can belong to other species.

- L-Alanine ⇌ D-Alanine in the cytosol. ALAR (EC 5.1.1.1), encoded by snp:SPAP_1705 or ckp:ckrop_1741.
- D-Alanine + (Ribitol phosphate)n + ATP ⇌ O-D-Alanyl-poly(ribitol phosphate) + PPi + AMP + H+ in the cytosol. D-Alanine:poly(ribitol phosphate) ligase (AMP-forming) (EC 6.1.1.13), encoded by snp:SPAP_2227 or spn:SP_2174.
- ATP + 2 D-Alanine → ADP + Phosphate + H+ + Ala-Ala in the cytosol. ALAALAr (EC 6.3.2.4), encoded by spx:SPG_1580.